AGORA2 Vibrio parahaemolyticus AN 5034: Tyrosine metabolism
Organism: Vibrio parahaemolyticus AN 5034
13 reactions and 34 genes.

1. 3, 4-Dihydroxyphenylethyleneglycol:NAD+ Oxidoreductase (34DHOXPEGOX), EC 1.1.1.1
   3,4-Dihydroxymandelaldehyde + proton + Nicotinamide adenine dinucleotide - reduced <-> 3,4-Dihydroxyphenylethyleneglycol + Nicotinamide adenine dinucleotide  (cytosol)
   Genes: WP_005454895.1 or WP_005482586.1 or WP_005477400.1 or WP_005483569.1 or VIPARAN5034_RS11875 or VIPARAN5034_RS13650 or WP_005479913.1 or VIPARAN5034_RS05915

2. 5 carboxymethyl 2 hydroxymuconate delta isomerase (5CM2HMUDI), EC 5.3.3.10
   5-Carboxymethyl-2-hydroxymuconate <-> 5-Carboxy-2-oxohept-3-enedioate  (cytosol)
   Genes: VIPARAN5034_RS08700

3. Arogenate dehydrogenase (NAD+) (L_AROND), EC 1.3.1.43
   L-Arogenate + Nicotinamide adenine dinucleotide <-> Carbon dioxide + Nicotinamide adenine dinucleotide - reduced + L-tyrosine  (cytosol)
   Genes: 563773.3.79_10_23.peg

4. 2-iminoacetate synthase (2IMZS)
   S-Adenosyl-L-methionine + Nicotinamide adenine dinucleotide phosphate - reduced + L-tyrosine <-> 5-Deoxyadenosine + proton + Iminoglycine + L-methionine + Nicotinamide adenine dinucleotide phosphate + p-Cresol  (cytosol)
   Genes: 563773.3.1012.peg

5. Tyrosine Transaminase (TYRTA), EC 2.6.1.1, 2.6.1.5, 2.6.1.57, 2.6.1.9
   2-Oxoglutarate + L-tyrosine <-> 3-(4-hydroxyphenyl)pyruvate + L-glutamate  (cytosol)
   Genes: 563773.3.2015_21.peg or 563773.3.3534_21.peg or 563773.3.876_20.peg

6. 4-Hydroxyphenylpyruvate:Oxygen Oxidoreductase (34HPPOR), EC 1.13.11.27
   3-(4-hydroxyphenyl)pyruvate + O2 -> Carbon dioxide + homogentisate  (cytosol)
   Genes: (WP_005454802.1 or VIPARAN5034_RS11500) or (WP_005454802.1 or VIPARAN5034_RS11500)

7. Homogentisate:Oxygen 1, 2-Oxidoreductase (Decyclizing) (HGNTOR), EC 1.13.11.5
   homogentisate + O2 -> 4-maleylacetoacetate + proton  (cytosol)
   Genes: VIPARAN5034_RS11505 or WP_005480624.1

8. indolepyruvate ferredoxin oxidoreductase (hydroxyphenylpyvurate) (IOR3), EC 1.2.7.8
   3-(4-hydroxyphenyl)pyruvate + Coenzyme A + Oxidized ferredoxin + proton <-> Carbon dioxide + Reduced ferredoxin + 4-Hydroxyphenylacetyl-CoA  (cytosol)

9. phenylacetate-CoA ligase (hydroxyphenylacetate) (PACCOAL2r), EC 6.2.1.-
   4-hydroxyphenylacetate + ATP + Coenzyme A <-> AMP + 4-Hydroxyphenylacetyl-CoA + Diphosphate  (cytosol)

10. 3-Maleylpyruvate cis-trans-isomerase (MPTI)
   Maleylpyruvate <-> 3-Fumarylpyruvate  (cytosol)
   Genes: WP_005461979.1 or WP_005482527.1

11. prephenate dehydrogenase (PPND), EC 1.3.1.12
   Nicotinamide adenine dinucleotide + Prephenate -> 3-(4-hydroxyphenyl)pyruvate + Carbon dioxide + Nicotinamide adenine dinucleotide - reduced  (cytosol)
   Genes: 563773.3.79_10_23.peg

12. PrephenateNADP+ oxidoreductase(decarboxylating) (PPND2), EC 1.3.1.13
   Nicotinamide adenine dinucleotide phosphate + Prephenate -> 3-(4-hydroxyphenyl)pyruvate + Carbon dioxide + Nicotinamide adenine dinucleotide phosphate - reduced  (cytosol)
   Genes: VIPARAN5034_RS00390

13. ATP:[protein]-L-tyrosine O-phosphotransferase (receptor-type) (PTPT)
   ATP + proton + Protein tyrosine <-> Protein Tyrosine Phosphate + ADP  (cytosol)
   Genes: WP_005463789.1 or WP_005454237.1 or WP_005477305.1 or WP_005454063.1 or WP_005481667.1 or WP_005483559.1 or WP_005478310.1 or WP_005457387.1 or WP_005459079.1 or WP_005482867.1 or WP_005461251.1 or WP_005459985.1 or WP_005464527.1